Beta-alanine metabolism in Actinobacillus pleuropneumoniae serovar 10 str D13039
Subsystem of AGORA2 Actinobacillus pleuropneumoniae serovar 10 str D13039, a genome-scale metabolic model of Actinobacillus pleuropneumoniae serovar 10 str D13039, version 2.01. It holds 7 reactions and 12 genes.

1. Aminobutyraldehyde Dehydrogenase, EC 1.2.1.-, 1.2.1.19, 1.2.1.3
   4-Aminobutanal + H2O + NAD+ → 4-Aminobutanoate + 2 H+ + NADH  (cytosol)
   Genes: (WP_005613533.1 or APPSER10_RS10425) or (APPSER10_RS06215 or APPSER10_RS00160 or WP_005611109.1 or DRF63_RS06660)
   Rhea 19108; KEGG R02549; MetaNetX MNXR95191

2. 4-Aminobutyraldehyde:nad[c]+ oxidoreductase, EC 1.2.1.3
   4-Aminobutanal + H2O + NADP+ ⇌ 4-Aminobutanoate + 2 H+ + NADPH  (cytosol)
   Genes: APPSER10_RS10425 or WP_005613533.1
   MetaNetX MNXR14923

3. beta-Alanyl-CoA cmmonia-lyase
   beta-Alanyl-CoA ⇌ H+ + Ammonium + acryloyl-CoA(4-)  (cytosol)
   Genes: WP_005612607.1 or APPSER10_RS06030

4. beta-Alanyl-N(pai)-methyl-L-histidine hydrolase
   Anserine + H2O ⇌ 3-Methylhistidine + beta-alanine  (cytosol)
   Genes: WP_005606778.1

5. N-(D-1-carboxyethyl)-beta-alanine:NAD+ oxidoreductase(beta-alanine-forming)
   beta-Alanopine + H2O + NAD+ ⇌ beta-alanine + H+ + NADH + Pyruvate  (cytosol)
   Genes: APPSER10_RS04570

6. N-Acetyl-beta-alanine amidohydrolase
   H2O + N-Acetyl-beta-alanine ⇌ Acetate + beta-alanine  (cytosol)
   Genes: nagA or APPSER10_RS09120

7. Beta-Aminopropion Aldehyde:NAD+ Oxidoreductase
   beta-Aminopropion aldehyde + H2O + NAD+ → beta-alanine + 2 H+ + NADH  (cytosol)
   Genes: APPSER10_RS10425 or WP_005613533.1
   MetaNetX MNXR95891